A KEGG organism pathway
Organism: Bifidobacterium longum BXY01 (Prokaryotes > Bacteria > Actinomycetota > Bifidobacterium)
Derived from the reference map by orthology, which does not show that the pathway is active here.

Reaction sequence 1
1. Acetyl-CoA <=> Acetyl phosphate. Acetyl-CoA + Orthophosphate <=> CoA + Acetyl phosphate (R00230, EC 2.3.1.8). Catalysed by phosphate acetyltransferase: GS08_03940.
2. Acetyl phosphate <=> Acetate. ATP + Acetate <=> ADP + Acetyl phosphate (R00315, EC 2.7.2.1). Catalysed by acetate kinase: GS08_03935.

Further reactions
Succinate <=> Fumarate. Quinone + Succinate <=> Hydroquinone + Fumarate (R02164, EC 1.3.5.1). Catalysed by succinate dehydrogenase flavoprotein subunit: GS08_04130; succinate dehydrogenase iron-sulfur subunit: GS08_04125.
Phosphoenolpyruvate => Oxaloacetate. Orthophosphate + Oxaloacetate <=> H2O + Phosphoenolpyruvate + CO2 (R00345, EC 4.1.1.31). Catalysed by phosphoenolpyruvate carboxylase: GS08_00205.
Succinate => Succinyl-CoA. ATP + Succinate + CoA <=> ADP + Orthophosphate + Succinyl-CoA (R00405, EC 6.2.1.5). Catalysed by succinyl-CoA synthetase alpha subunit: GS08_05420; succinyl-CoA synthetase beta subunit: GS08_05425.
2-Oxoglutarate => Isocitrate. Isocitrate + NADP+ <=> 2-Oxoglutarate + CO2 + NADPH + H+ (R00267, EC 1.1.1.42). Catalysed by isocitrate dehydrogenase: GS08_05765.
Isocitrate => cis-Aconitate. Isocitrate <=> cis-Aconitate + H2O (R01900, EC 4.2.1.3). Catalysed by aconitate hydratase: acnA (GS08_06255).
cis-Aconitate => Citrate. Citrate <=> cis-Aconitate + H2O (R01325, EC 4.2.1.3). Catalysed by aconitate hydratase: acnA.
Formate + Tetrahydrofolate => 10-Formyltetrahydrofolate. Tetrahydrofolate + Formate + ATP <=> ADP + Orthophosphate + 10-Formyltetrahydrofolate (R00943, EC 6.3.4.3). Catalysed by formate--tetrahydrofolate ligase: GS08_00845.
10-Formyltetrahydrofolate => 5,10-Methenyltetrahydrofolate. 5,10-Methenyltetrahydrofolate + H2O <=> 10-Formyltetrahydrofolate + H+ (R01655, EC 3.5.4.9). Catalysed by methylenetetrahydrofolate dehydrogenase (NADP+) / methenyltetrahydrofolate cyclohydrolase: GS08_03715.
5,10-Methenyltetrahydrofolate => 5,10-Methylenetetrahydrofolate. 5,10-Methylenetetrahydrofolate + NADP+ <=> 5,10-Methenyltetrahydrofolate + NADPH (R01220, EC 1.5.1.5). Catalysed by methylenetetrahydrofolate dehydrogenase (NADP+) / methenyltetrahydrofolate cyclohydrolase: GS08_03715.
5,10-Methylenetetrahydrofolate => 5-Methyltetrahydrofolate. 5-Methyltetrahydrofolate + NAD+ <=> 5,10-Methylenetetrahydrofolate + NADH + H+ (R07168, EC 1.5.1.54). Catalysed by methylenetetrahydrofolate reductase (NADH): GS08_04920.

Name of this pathway: Carbon fixation pathways in prokaryotes - Bifidobacterium longum BXY01
KEGG pathway blx00720
Class: Metabolism > Energy metabolism

Modules complete in this genome
Phosphate acetyltransferase-acetate kinase pathway, acetyl-CoA => acetate (M00579)
